One subsystem of Prevotella_SEED_model (itsamit/BovineGut), a genome-scale metabolic model of an organism or community that the file does not name: 18 reactions and 21 genes.
The model file names no subsystems; reactions are grouped by the subsystem or pathway that their identifiers have in BiGG, VMH, KEGG or MetaCyc, so a group may be only a fragment of its pathway.

- ATP + L-Aspartate <=> ADP + 4-Phospho-L-aspartate in the cytosol_0. ATP:L-aspartate 4-phosphotransferase (EC 2.7.2.4), encoded by fig|6666666.670881.peg.1071 or fig|6666666.670881.peg.488.
- NADPH + H+ + 4-Phospho-L-aspartate => NADP + Phosphate + L-Aspartate4-semialdehyde in the cytosol_0. L-Aspartate-4-semialdehyde:NADP+ oxidoreductase (phosphorylating) (EC 1.2.1.11), encoded by fig|6666666.670881.peg.47 or fig|6666666.670881.peg.47.
- NAD + L-Homoserine <=> NADH + H+ + L-Aspartate4-semialdehyde in the cytosol_0. L-Homoserine:NAD+ oxidoreductase (EC 1.1.1.3), encoded by fig|6666666.670881.peg.1071 or fig|6666666.670881.peg.1071.
- NADP + L-Homoserine <=> NADPH + H+ + L-Aspartate4-semialdehyde in the cytosol_0. L-Homoserine:NADP+ oxidoreductase (EC 1.1.1.3), encoded by fig|6666666.670881.peg.1071 or fig|6666666.670881.peg.1071.
- ATP + Glycerate <=> ADP + H+ + 3-Phosphoglycerate in the cytosol_0. ATP:(R)-glycerate 3-phosphotransferase (EC 2.7.1.31), encoded by fig|6666666.670881.peg.1786 or fig|6666666.670881.peg.2780.
- NAD + 3-Phosphoglycerate <=> NADH + H+ + 3-Phosphonooxypyruvate in the cytosol_0. 3-Phospho-D-glycerate:NAD+ 2-oxidoreductase (EC 1.1.1.95), encoded by fig|6666666.670881.peg.710 or fig|6666666.670881.peg.1090.
- 2-Oxoglutarate + phosphoserine <=> L-Glutamate + 3-Phosphonooxypyruvate in the cytosol_0. 3-Phosphoserine:2-oxoglutarate aminotransferase (EC 2.6.1.52), encoded by fig|6666666.670881.peg.1092.
- H2O + phosphoserine => Phosphate + L-Serine in the cytosol_0. O phospho L serine phosphohydrolase (EC 3.1.3.3), encoded by fig|6666666.670881.peg.2660 or fig|6666666.670881.peg.2102.
- H2O + Glycine + 5-10-Methylenetetrahydrofolate <=> L-Serine + Tetrahydrofolate in the cytosol_0. 5,10-Methylenetetrahydrofolate:glycine hydroxymethyltransferase (EC 2.1.2.1), encoded by fig|6666666.670881.peg.650.
- L-Serine + Indoleglycerol phosphate => H2O + L-Tryptophan + Glyceraldehyde3-phosphate in the cytosol_0. L serine hydro lyase adding 1 C indol 3 ylglycerol 3 phosphate L tryptophan and glyceraldehyde 3 phosphate forming (EC 4.2.1.20), encoded by fig|6666666.670881.peg.1535 and fig|6666666.670881.peg.1529.
- Tetrahydrofolate + S-Aminomethyldihydrolipoylprotein => NH3 + 5-10-Methylenetetrahydrofolate + Dihydrolipolprotein in the cytosol_0. S aminomethyldihydrolipoylprotein 6S tetrahydrofolate aminomethyltransferase ammonia forming (EC 2.1.2.10), encoded by (fig|6666666.670881.peg.2158 and fig|6666666.670881.peg.2159) or fig|6666666.670881.peg.2154.
- NAD + Dihydrolipolprotein <=> NADH + H+ + Lipoylprotein in the cytosol_0. dihydrolipoylprotein:NAD+ oxidoreductase (EC 1.8.1.4), encoded by fig|6666666.670881.peg.2155 or (unknown gene and fig|6666666.670881.peg.2158) or (fig|6666666.670881.peg.2158 and fig|6666666.670881.peg.2156 and fig|6666666.670881.peg.2157).
- Glycine + H+ + Lipoylprotein => CO2 + S-Aminomethyldihydrolipoylprotein in the cytosol_0. glycine lipoylprotein oxidoreductase decarboxylating and acceptor aminomethylating (EC 1.4.4.2), encoded by fig|6666666.670881.peg.2156 or fig|6666666.670881.peg.2157.
- H2O + O-Phospho-L-homoserine => Phosphate + L-Threonine in the cytosol_0. O phospho L homoserine phosphate lyase adding waterL threonine forming (EC 4.2.3.1, 4.2.99.2), encoded by fig|6666666.670881.peg.1073.
- L-Threonine <=> Glycine + Acetaldehyde in the cytosol_0. L threonine acetaldehyde lyase glycine forming (EC 4.1.2.5), encoded by fig|6666666.670881.peg.2321.
- Glycine + H+ + Succinyl-CoA => CoA + CO2 + 5-Aminolevulinate in the cytosol_0. Succinyl-CoA:glycine C-succinyl-transferase(decarboxylating) (EC 2.3.1.37), no gene assigned.
- NAD + L-Threonine <=> NADH + H+ + L-2-Amino-acetoacetate in the cytosol_0. L-Threonine:NAD+ oxidoreductase (EC 1.1.1.103), no gene assigned.
- NAD + 1-Aminopropan-2-ol <=> Aminoacetone + NADH + H+ in the cytosol_0. (R)-1-Aminopropan-2-ol:NAD+ oxidoreductase (EC 1.1.1.75), no gene assigned.

Subsystem: Glycine, serine and threonine metabolism